Cardiolipin Biosynthesis CL(20:2(11Z,14Z)/16:0/20:5(5Z,8Z,11Z,14Z,17Z)/14:0) (SMP0661283)

Organism: Rattus norvegicus
Category: Metabolite Pathway / Metabolic
Propagated by homology from SMP0220750

Description:
Cardiolipin (CL) is an important component of the inner mitochondrial membrane where it constitutes about 20% of the total lipid composition. It is essential for the optimal function of numerous enzymes that are involved in mitochondrial energy metabolism (Wikipedia). Cardiolipin biosynthesis occurs mainly in the mitochondria, but there also exists an alternative synthesis route for CDP-diacylglycerol that takes place in the endoplasmic reticulum. This second route may supplement this pathway. All membrane-localized enzymes are coloured dark green in the image. First, dihydroxyacetone phosphate (or glycerone phosphate) from glycolysis is used by the cytosolic enzyme glycerol-3-phosphate dehydrogenase [NAD(+)] to synthesize sn-glycerol 3-phosphate. Second, the mitochondrial outer membrane enzyme glycerol-3-phosphate acyltransferase esterifies an acyl-group to the sn-1 position of sn-glycerol 3-phosphate to form 1-acyl-sn-glycerol 3-phosphate (lysophosphatidic acid or LPA). Third, the enzyme 1-acyl-sn-glycerol-3-phosphate acyltransferase converts LPA into phosphatidic acid (PA or 1,2-diacyl-sn-glycerol 3-phosphate) by esterifying an acyl-group to the sn-2 position of the glycerol backbone. PA is then transferred to the inner mitochondrial membrane to continue cardiolipin synthesis. Fourth, magnesium-dependent phosphatidate cytidylyltransferase catalyzes the conversion of PA into CDP-diacylglycerol. Fifth, CDP-diacylglycerol--glycerol-3-phosphate 3-phosphatidyltransferase synthesizes phosphatidylglycerophosphate (PGP). Sixth, phosphatidylglycerophosphatase and protein-tyrosine phosphatase dephosphorylates PGP to form phosphatidylglycerol (PG). Last, cardiolipin synthase catalyzes the synthesis of cardiolipin by transferring a phosphatidyl group from a second CDP-diacylglycerol to PG. It requires a divalent metal cation cofactor.

References:
PMID 15057822, PMID 22673903, PMID 15489334, PMID 15632090